One subsystem of AGORA2 Fulvimarina pelagi DSM 15513, a genome-scale metabolic model of Fulvimarina pelagi DSM 15513, version 2.01: 3 reactions and 3 genes.

1. 4-oxalocrotonate tautomerase, EC 5.3.2.6
   2-Hydroxymuconate ⇌ 4-Oxalocrotonate  (cytosol)
   Genes: AUL26_RS05785

2. muconate cycloisomerase, EC 5.5.1.1
   cis,cis-Muconate + H+ ⇌ mucolactone  (cytosol)
   Genes: AUL26_RS07110

3. 3-oxoadipate enol-lactone hydrolase, EC 3.1.1.24
   5-Oxo-4,5-dihydrofuran-2-acetate + H2O → 3-Oxoadipate + H+  (cytosol)
   Genes: AUL26_RS13060

Subsystem: Benzoate degradation